Fatty acid metabolism - Lactococcus cremoris subsp. cremoris KW2
KEGG pathway llw01212
Organism: Lactococcus cremoris subsp. cremoris KW2 (Prokaryotes > Bacteria > Bacilli > Lactococcus)
Projected from a reference pathway through KEGG orthologs, so not all of it need apply to this organism.
Class: Pathway map

Fatty acid biosynthesis, elongation (module M00083, complete in this genome):
Step 1: Acetyl-[acyl-carrier protein] + Malonyl-[acyl-carrier protein] => Acetoacetyl-[acp]. Acetyl-[acyl-carrier protein] + Malonyl-[acyl-carrier protein] <=> Acetoacetyl-[acp] + CO2 + Acyl-carrier protein (R04355, EC 2.3.1.179). Catalysed by 3-oxoacyl-[acyl-carrier-protein] synthase II: fabF (kw2_0725).
Step 2: Acetoacetyl-[acp] => (3R)-3-Hydroxybutanoyl-[acyl-carrier protein]. (3R)-3-Hydroxybutanoyl-[acyl-carrier protein] + NADP+ <=> Acetoacetyl-[acp] + NADPH + H+ (R04533, EC 1.1.1.100). Catalysed by 3-oxoacyl-[acyl-carrier protein] reductase: fabG (kw2_0724), kw2_0744, kw2_1337, kw2_1765.
Step 3: (3R)-3-Hydroxybutanoyl-[acyl-carrier protein] => But-2-enoyl-[acyl-carrier protein]. (3R)-3-Hydroxybutanoyl-[acyl-carrier protein] <=> But-2-enoyl-[acyl-carrier protein] + H2O (R04428, EC 4.2.1.59). Catalysed by 3-hydroxyacyl-[acyl-carrier-protein] dehydratase: kw2_0533, fabZ (kw2_0727).
Step 4: But-2-enoyl-[acyl-carrier protein] => Butyryl-[acp]. Butyryl-[acp] + NAD+ <=> But-2-enoyl-[acyl-carrier protein] + NADH + H+ (R04429, EC 1.3.1.9). Catalysed by enoyl-[acyl-carrier protein] reductase I: kw2_0534; enoyl-[acyl-carrier protein] reductase II: kw2_1766. Alternatively: Butyryl-[acp] + NADP+ <=> But-2-enoyl-[acyl-carrier protein] + NADPH + H+ (R04430, EC 1.3.1.10). Catalysed by enoyl-[acyl-carrier protein] reductase I: kw2_0534.
Step 5: Butyryl-[acp] + Malonyl-[acyl-carrier protein] => 3-Oxohexanoyl-[acp]. Butyryl-[acp] + Malonyl-[acyl-carrier protein] <=> 3-Oxohexanoyl-[acp] + CO2 + Acyl-carrier protein (R04952, EC 2.3.1.179). Catalysed by 3-oxoacyl-[acyl-carrier-protein] synthase II: fabF.
Step 6: 3-Oxohexanoyl-[acp] => (3R)-3-Hydroxyhexanoyl-[acyl-carrier protein]. (3R)-3-Hydroxyhexanoyl-[acyl-carrier protein] + NADP+ <=> 3-Oxohexanoyl-[acp] + NADPH + H+ (R04953, EC 1.1.1.100). Catalysed by 3-oxoacyl-[acyl-carrier protein] reductase: fabG, kw2_0744, kw2_1337, kw2_1765.
Step 7: (3R)-3-Hydroxyhexanoyl-[acyl-carrier protein] => trans-Hex-2-enoyl-[acp]. (3R)-3-Hydroxyhexanoyl-[acyl-carrier protein] <=> trans-Hex-2-enoyl-[acp] + H2O (R04954, EC 4.2.1.59). Catalysed by 3-hydroxyacyl-[acyl-carrier-protein] dehydratase: kw2_0533, fabZ.
Step 8: trans-Hex-2-enoyl-[acp] => Hexanoyl-[acp]. Hexanoyl-[acp] + NAD+ <=> trans-Hex-2-enoyl-[acp] + NADH + H+ (R04955, EC 1.3.1.9). Catalysed by enoyl-[acyl-carrier protein] reductase I: kw2_0534; enoyl-[acyl-carrier protein] reductase II: kw2_1766. Alternatively: Hexanoyl-[acp] + NADP+ <=> trans-Hex-2-enoyl-[acp] + NADPH + H+ (R04956, EC 1.3.1.10). Catalysed by enoyl-[acyl-carrier protein] reductase I: kw2_0534.
Step 9: Hexanoyl-[acp] + Malonyl-[acyl-carrier protein] => 3-Oxooctanoyl-[acp]. Hexanoyl-[acp] + Malonyl-[acyl-carrier protein] <=> 3-Oxooctanoyl-[acp] + CO2 + Acyl-carrier protein (R04957, EC 2.3.1.179). Catalysed by 3-oxoacyl-[acyl-carrier-protein] synthase II: fabF.
Step 10: 3-Oxooctanoyl-[acp] => (3R)-3-Hydroxyoctanoyl-[acyl-carrier protein]. (3R)-3-Hydroxyoctanoyl-[acyl-carrier protein] + NADP+ <=> 3-Oxooctanoyl-[acp] + NADPH + H+ (R04536, EC 1.1.1.100). Catalysed by 3-oxoacyl-[acyl-carrier protein] reductase: fabG, kw2_0744, kw2_1337, kw2_1765.
Step 11: (3R)-3-Hydroxyoctanoyl-[acyl-carrier protein] => trans-Oct-2-enoyl-[acp]. (3R)-3-Hydroxyoctanoyl-[acyl-carrier protein] <=> trans-Oct-2-enoyl-[acp] + H2O (R04537, EC 4.2.1.59). Catalysed by 3-hydroxyacyl-[acyl-carrier-protein] dehydratase: kw2_0533, fabZ.
Step 12: trans-Oct-2-enoyl-[acp] => Octanoyl-[acp]. Octanoyl-[acp] + NAD+ <=> trans-Oct-2-enoyl-[acp] + NADH + H+ (R04958, EC 1.3.1.9). Catalysed by enoyl-[acyl-carrier protein] reductase I: kw2_0534; enoyl-[acyl-carrier protein] reductase II: kw2_1766. Alternatively: Octanoyl-[acp] + NADP+ <=> trans-Oct-2-enoyl-[acp] + NADPH + H+ (R04959, EC 1.3.1.10). Catalysed by enoyl-[acyl-carrier protein] reductase I: kw2_0534.
Step 13: Octanoyl-[acp] + Malonyl-[acyl-carrier protein] => 3-Oxodecanoyl-[acp]. Octanoyl-[acp] + Malonyl-[acyl-carrier protein] <=> 3-Oxodecanoyl-[acp] + CO2 + Acyl-carrier protein (R04960, EC 2.3.1.179). Catalysed by 3-oxoacyl-[acyl-carrier-protein] synthase II: fabF.
Step 14: 3-Oxodecanoyl-[acp] => (3R)-3-Hydroxydecanoyl-[acyl-carrier protein]. (3R)-3-Hydroxydecanoyl-[acyl-carrier protein] + NADP+ <=> 3-Oxodecanoyl-[acp] + NADPH (R04534, EC 1.1.1.100). Catalysed by 3-oxoacyl-[acyl-carrier protein] reductase: fabG, kw2_0744, kw2_1337, kw2_1765.
Step 15: (3R)-3-Hydroxydecanoyl-[acyl-carrier protein] => trans-Dec-2-enoyl-[acp]. (3R)-3-Hydroxydecanoyl-[acyl-carrier protein] <=> trans-Dec-2-enoyl-[acp] + H2O (R04535, EC 4.2.1.59). Catalysed by 3-hydroxyacyl-[acyl-carrier-protein] dehydratase: kw2_0533, fabZ.
Step 16: trans-Dec-2-enoyl-[acp] => Decanoyl-[acp]. Decanoyl-[acp] + NAD+ <=> trans-Dec-2-enoyl-[acp] + NADH + H+ (R04961, EC 1.3.1.9). Catalysed by enoyl-[acyl-carrier protein] reductase I: kw2_0534; enoyl-[acyl-carrier protein] reductase II: kw2_1766. Alternatively: Decanoyl-[acp] + NADP+ <=> trans-Dec-2-enoyl-[acp] + NADPH + H+ (R04962, EC 1.3.1.10). Catalysed by enoyl-[acyl-carrier protein] reductase I: kw2_0534.
Step 17: Decanoyl-[acp] + Malonyl-[acyl-carrier protein] => 3-Oxododecanoyl-[acp]. Decanoyl-[acp] + Malonyl-[acyl-carrier protein] <=> 3-Oxododecanoyl-[acp] + CO2 + Acyl-carrier protein (R04963, EC 2.3.1.179). Catalysed by 3-oxoacyl-[acyl-carrier-protein] synthase II: fabF.
Step 18: 3-Oxododecanoyl-[acp] => (3R)-3-Hydroxydodecanoyl-[acyl-carrier protein]. (3R)-3-Hydroxydodecanoyl-[acyl-carrier protein] + NADP+ <=> 3-Oxododecanoyl-[acp] + NADPH + H+ (R04964, EC 1.1.1.100). Catalysed by 3-oxoacyl-[acyl-carrier protein] reductase: fabG, kw2_0744, kw2_1337, kw2_1765.
Step 19: (3R)-3-Hydroxydodecanoyl-[acyl-carrier protein] => trans-Dodec-2-enoyl-[acp]. (3R)-3-Hydroxydodecanoyl-[acyl-carrier protein] <=> trans-Dodec-2-enoyl-[acp] + H2O (R04965, EC 4.2.1.59). Catalysed by 3-hydroxyacyl-[acyl-carrier-protein] dehydratase: kw2_0533, fabZ.
Step 20: trans-Dodec-2-enoyl-[acp] => Dodecanoyl-[acyl-carrier protein]. Dodecanoyl-[acyl-carrier protein] + NAD+ <=> trans-Dodec-2-enoyl-[acp] + NADH + H+ (R04724, EC 1.3.1.9). Catalysed by enoyl-[acyl-carrier protein] reductase I: kw2_0534; enoyl-[acyl-carrier protein] reductase II: kw2_1766. Alternatively: Dodecanoyl-[acyl-carrier protein] + NADP+ <=> trans-Dodec-2-enoyl-[acp] + NADPH + H+ (R04725, EC 1.3.1.10). Catalysed by enoyl-[acyl-carrier protein] reductase I: kw2_0534.
Step 21: Dodecanoyl-[acyl-carrier protein] + Malonyl-[acyl-carrier protein] => 3-Oxotetradecanoyl-[acp]. Dodecanoyl-[acyl-carrier protein] + Malonyl-[acyl-carrier protein] <=> 3-Oxotetradecanoyl-[acp] + CO2 + Acyl-carrier protein (R04726, EC 2.3.1.179). Catalysed by 3-oxoacyl-[acyl-carrier-protein] synthase II: fabF.
Step 22: 3-Oxotetradecanoyl-[acp] => (3R)-3-Hydroxytetradecanoyl-[acyl-carrier protein]. (3R)-3-Hydroxytetradecanoyl-[acyl-carrier protein] + NADP+ <=> 3-Oxotetradecanoyl-[acp] + NADPH + H+ (R04566, EC 1.1.1.100). Catalysed by 3-oxoacyl-[acyl-carrier protein] reductase: fabG, kw2_0744, kw2_1337, kw2_1765.
Step 23: (3R)-3-Hydroxytetradecanoyl-[acyl-carrier protein] => trans-Tetradec-2-enoyl-[acp]. (3R)-3-Hydroxytetradecanoyl-[acyl-carrier protein] <=> trans-Tetradec-2-enoyl-[acp] + H2O (R04568, EC 4.2.1.59). Catalysed by 3-hydroxyacyl-[acyl-carrier-protein] dehydratase: kw2_0533, fabZ.
Step 24: trans-Tetradec-2-enoyl-[acp] => Tetradecanoyl-[acp]. Tetradecanoyl-[acp] + NAD+ <=> trans-Tetradec-2-enoyl-[acp] + NADH + H+ (R04966, EC 1.3.1.9). Catalysed by enoyl-[acyl-carrier protein] reductase I: kw2_0534; enoyl-[acyl-carrier protein] reductase II: kw2_1766. Alternatively: Tetradecanoyl-[acp] + NADP+ <=> trans-Tetradec-2-enoyl-[acp] + NADPH + H+ (R04967, EC 1.3.1.10). Catalysed by enoyl-[acyl-carrier protein] reductase I: kw2_0534.
Step 25: Tetradecanoyl-[acp] + Malonyl-[acyl-carrier protein] => 3-Oxohexadecanoyl-[acp]. Tetradecanoyl-[acp] + Malonyl-[acyl-carrier protein] <=> 3-Oxohexadecanoyl-[acp] + CO2 + Acyl-carrier protein (R04968, EC 2.3.1.179). Catalysed by 3-oxoacyl-[acyl-carrier-protein] synthase II: fabF.
Step 26: 3-Oxohexadecanoyl-[acp] => (3R)-3-Hydroxypalmitoyl-[acyl-carrier protein]. (3R)-3-Hydroxypalmitoyl-[acyl-carrier protein] + NADP+ <=> 3-Oxohexadecanoyl-[acp] + NADPH + H+ (R04543, EC 1.1.1.100). Catalysed by 3-oxoacyl-[acyl-carrier protein] reductase: fabG, kw2_0744, kw2_1337, kw2_1765.
Step 27: (3R)-3-Hydroxypalmitoyl-[acyl-carrier protein] => trans-Hexadec-2-enoyl-[acp]. (3R)-3-Hydroxypalmitoyl-[acyl-carrier protein] <=> trans-Hexadec-2-enoyl-[acp] + H2O (R04544, EC 4.2.1.59). Catalysed by 3-hydroxyacyl-[acyl-carrier-protein] dehydratase: kw2_0533, fabZ.
Step 28: trans-Hexadec-2-enoyl-[acp] => Hexadecanoyl-[acp]. Hexadecanoyl-[acp] + NAD+ <=> trans-Hexadec-2-enoyl-[acp] + NADH + H+ (R04969, EC 1.3.1.9). Catalysed by enoyl-[acyl-carrier protein] reductase I: kw2_0534; enoyl-[acyl-carrier protein] reductase II: kw2_1766. Alternatively: Hexadecanoyl-[acp] + NADP+ <=> trans-Hexadec-2-enoyl-[acp] + NADPH + H+ (R04970, EC 1.3.1.10). Catalysed by enoyl-[acyl-carrier protein] reductase I: kw2_0534.

Fatty acid biosynthesis, initiation (module M00082, complete in this genome):
Step 1: Acetyl-CoA => Malonyl-CoA. ATP + Acetyl-CoA + HCO3- <=> ADP + Orthophosphate + Malonyl-CoA (R00742, EC 6.4.1.2). Catalysed by acetyl-CoA carboxylase, biotin carboxylase subunit: accC (kw2_0728); acetyl-CoA carboxylase carboxyl transferase subunit alpha: accA (kw2_0730); acetyl-CoA carboxylase carboxyl transferase subunit beta: accD (kw2_0729); acetyl-CoA carboxylase biotin carboxyl carrier protein: accB (kw2_0726).
Step 2: Malonyl-CoA => Malonyl-[acyl-carrier protein]. Malonyl-CoA + Acyl-carrier protein <=> CoA + Malonyl-[acyl-carrier protein] (R01626, EC 2.3.1.39). Catalysed by [acyl-carrier-protein] S-malonyltransferase: fabD (kw2_0723).
Step 3: From the substrate of step 1: Acetyl-CoA => Acetyl-[acyl-carrier protein]. Reaction R01624. No gene is listed for this step.
Step 4: Acetyl-[acyl-carrier protein] + Malonyl-[acyl-carrier protein] => Acetoacetyl-[acp]. Reaction R04355 (fabF), as in step 1 of module M00083.
- Alternative to steps 3-4: Acetyl-CoA + Malonyl-[acyl-carrier protein] => Acetoacetyl-[acp]. Acetyl-CoA + Malonyl-[acyl-carrier protein] <=> Acetoacetyl-[acp] + CoA + CO2 (R10707, EC 2.3.1.180). Catalysed by 3-oxoacyl-[acyl-carrier-protein] synthase III: fabH (kw2_0721).

Further reactions:
- 3-Oxohexanoyl-CoA <=> Butanoyl-CoA + Acetyl-CoA. Acetyl-CoA + Butanoyl-CoA <=> CoA + 3-Oxohexanoyl-CoA (R01177, EC 2.3.1.9). Catalysed by acetyl-CoA C-acetyltransferase: kw2_1527, kw2_1762.
- Acetoacetyl-CoA <=> Acetyl-CoA. 2 Acetyl-CoA <=> CoA + Acetoacetyl-CoA (R00238, EC 2.3.1.9). Catalysed by acetyl-CoA C-acetyltransferase: kw2_1527, kw2_1762.
- Hexadecanoic acid => Palmitoyl-CoA. ATP + Hexadecanoic acid + CoA <=> AMP + Palmitoyl-CoA + Diphosphate (R01280, EC 6.2.1.3). Catalysed by long-chain-fatty-acid---CoA ligase: kw2_1761.
- Hexadecanoyl-[acp] => 3-Oxostearoyl-[acp]. Hexadecanoyl-[acp] + Malonyl-[acyl-carrier protein] <=> 3-Oxostearoyl-[acp] + Acyl-carrier protein + CO2 (R07762, EC 2.3.1.179). Catalysed by 3-oxoacyl-[acyl-carrier-protein] synthase II: fabF.
- 3-Oxostearoyl-[acp] => (3R)-3-Hydroxyoctadecanoyl-[acyl-carrier protein]. 3-Oxostearoyl-[acp] + NADPH + H+ <=> (3R)-3-Hydroxyoctadecanoyl-[acyl-carrier protein] + NADP+ (R07763, EC 1.1.1.100). Catalysed by 3-oxoacyl-[acyl-carrier protein] reductase: fabG, kw2_0744, kw2_1337, kw2_1765.
- (3R)-3-Hydroxyoctadecanoyl-[acyl-carrier protein] => (2E)-Octadecenoyl-[acp]. (3R)-3-Hydroxyoctadecanoyl-[acyl-carrier protein] <=> (2E)-Octadecenoyl-[acp] + H2O (R07764, EC 2.3.1.-, 4.2.1.-). Catalysed by 3-hydroxyacyl-[acyl-carrier-protein] dehydratase: kw2_0533, fabZ.
- (2E)-Octadecenoyl-[acp] => Octadecanoyl-[acyl-carrier protein]. (2E)-Octadecenoyl-[acp] + NADH + H+ <=> Octadecanoyl-[acyl-carrier protein] + NAD+ (R07765, EC 1.3.1.9). Catalysed by enoyl-[acyl-carrier protein] reductase I: kw2_0534; enoyl-[acyl-carrier protein] reductase II: kw2_1766.

Modules complete in this genome:
- beta-Oxidation, acyl-CoA synthesis (M00086)
- Fatty acid biosynthesis, initiation (M00082)
- Fatty acid biosynthesis, elongation (M00083)
